AGORA2 Streptococcus pneumoniae GA17570: Urea cycle
Organism: Streptococcus pneumoniae GA17570
4 reactions and 2 genes.

1. L-Glutamate 5-Semialdehyde Dehydratase (Spontaneous)
   L-Glutamate 5-semialdehyde => 1-Pyrroline-5-carboxylate + Water + proton  (cytosol)

2. ornithine carbamoyltransferase, EC 2.1.3.3
   Carbamoyl phosphate + Ornithine <=> L-citrulline + proton + hydrogenphosphate  (cytosol)
   Genes: 760791.3.2155_21.peg

3. Ornithine Decarboxylase, EC 4.1.1.17
   proton + Ornithine => Carbon dioxide + Putrescine  (cytosol)

4. Spermidine Synthase, EC 2.5.1.16
   S-Adenosylmethioninamine + Putrescine => 5-Methylthioadenosine + proton + Spermidine  (cytosol)
   Genes: SPAR50_RS07685